Hyphomicrobium-nitrativorans (paromita98/RECONSTRUCTION-OF-GENOME-SCALE-METABOLIC-MODEL): sucrose degradation III (sucrose invertase)
Organism: Hyphomicrobium nitrativorans
10 reactions and 1 gene.

- D-Glucose + ATP -> H+ + ADP + D-glucose-6-phosphate in the cytosol. ATP:D-glucose 6-phosphotransferase (EC 2.7.1.1, 2.7.1.2), no gene assigned.
- D-glucose-6-phosphate <-> D-fructose-6-phosphate in the cytosol. D-glucose-6-phosphate aldose-ketose-isomerase (EC 5.3.1.9), no gene assigned.
- beta-D-Glucose 6-phosphate <-> D-fructose-6-phosphate in the cytosol. beta-D-Glucose 6-phosphate ketol-isomerase (EC 5.3.1.9), no gene assigned.
- D-glucose-6-phosphate <-> beta-D-Glucose 6-phosphate in the cytosol. alpha-D-Glucose 6-phosphate ketol-isomerase (EC 5.3.1.9), no gene assigned.
- ATP + D-Fructose -> H+ + ADP + D-fructose-6-phosphate in the cytosol. ATP:D-fructose 6-phosphotransferase (EC 2.7.1.4), encoded by NC_022997_1_2110742_2109855.
- ATP + beta-D-Glucose -> H+ + ADP + beta-D-Glucose 6-phosphate in the cytosol. ATP:beta-D-glucose 6-phosphotransferase (EC 2.7.1.1, 2.7.1.2), no gene assigned.
- ATP + D-Fructose -> H+ + ADP + 6-O-phosphonato-beta-D-fructofuranose in the cytosol. ATP:D-fructose 6-phosphotransferase (EC 2.7.1.4), encoded by NC_022997_1_2110742_2109855.
- 6-O-phosphonato-alpha-D-glucopyranose <-> 6-O-phosphonato-beta-D-fructofuranose in the cytosol. alpha-D-Glucose 6-phosphate ketol-isomerase (EC 5.3.1.9), no gene assigned.
- ATP + ALPHA-D-GLUCOSE -> H+ + ADP + 6-O-phosphonato-alpha-D-glucopyranose in the cytosol. ATP:alpha-D-glucose 6-phosphotransferase (EC 2.7.1.1, 2.7.1.2), no gene assigned.
- ATP + FRUCTOSE -> H+ + ADP + 6-O-phosphonato-beta-D-fructofuranose in the cytosol. ATP:D-fructose 6-phosphotransferase (EC 2.7.1.4), encoded by NC_022997_1_2110742_2109855.